Glycerophospholipid metabolism in Escherichia coli P0299438 8 (part 1 of 2)
Subsystem of AGORA2 Escherichia coli P0299438 8, a genome-scale metabolic model of Escherichia coli P0299438 8, version 2.01. It holds 190 reactions and 28 genes.

- 14-methyl-hexa-decanoyl-ACP + CoA <-> acyl carrier protein + fa12coa,Anteiso-C17:0 CoA Anteisoheptadecanoyl-CoA in the cytosol. 14-methyl-hexa-decanoyl-ACP[acyl-carrier-protein] transferase (EC 2.3.1.180), encoded by ECP02994388_RS07240. MetaNetX MNXR53361.
- 2-methylbutanoyl-CoA(4-) + acyl carrier protein <-> 2-methylbutanoyl-ACP,2-methylbutyryl-ACP + CoA in the cytosol. 2-methylbutanoyl-CoA[acyl-carrier-protein] transferase (EC 2.3.1.180), encoded by ECP02994388_RS07240. MetaNetX MNXR53357.
- 12-methyl-tetra-decanoyl-ACP + CoA <-> acyl carrier protein + fa4coa,Anteiso-C15:0 CoA Anteisopentadecanoyl-CoA in the cytosol. 12-methyl-tetra-decanoyl-ACP[acyl-carrier-protein] transferase (EC 2.3.1.180), encoded by ECP02994388_RS07240. MetaNetX MNXR53360.
- acyl carrier protein + isobutyryl-CoA(4-) <-> 2-methylpropionyl-ACP,isobutyryl-ACP + CoA in the cytosol. 2-methylpropionyl-CoA[acyl-carrier-protein] transferase (EC 2.3.1.180), encoded by ECP02994388_RS07240. MetaNetX MNXR53359.
- 14-methyl-pentadecanoyl-ACP + CoA <-> acyl carrier protein + fa6coa,Iso-C16:0 CoA Isohexadecanoyl-CoA in the cytosol. 14-methyl-pentadecanoyl-ACP[acyl-carrier-protein] transferase (EC 2.3.1.180), encoded by ECP02994388_RS07240. MetaNetX MNXR53365.
- 15-methyl-hexa-decanoyl-ACP + CoA <-> acyl carrier protein + fa11coa, Iso-C17:0 CoA Isoheptadecanoyl-CoA in the cytosol. 15-methyl-hexa-decanoyl-ACP[acyl-carrier-protein] transferase (EC 2.3.1.180), encoded by ECP02994388_RS07240. MetaNetX MNXR53363.
- 13-methyl-tetra-decanoyl-ACP + CoA <-> acyl carrier protein + fa3coa,Iso-C15:0 CoA Isopentadecanoyl-CoA in the cytosol. 13-methyl-tetra-decanoyl-ACP[acyl-carrier-protein] transferase (EC 2.3.1.180), encoded by ECP02994388_RS07240. MetaNetX MNXR53362.
- 12-methyl-tridecanoyl-ACP + CoA <-> acyl carrier protein + fa1coa,Iso-C14:0 CoA Isotetradecanoyl-CoA in the cytosol. 12-methyl-tridecanoyl-ACP[acyl-carrier-protein] transferase (EC 2.3.1.180), encoded by ECP02994388_RS07240. MetaNetX MNXR53364.
- acyl carrier protein + Isovaleryl-CoA <-> 3-methylbutanoyl-ACP,isovaleryl-ACP + CoA in the cytosol. 3-methylbutanoyl-CoA[acyl-carrier-protein] transferase (EC 2.3.1.180), encoded by ECP02994388_RS07240. MetaNetX MNXR53358.
- CoA + Palmitoyl-ACP (n-C16:0ACP) <-> acyl carrier protein + Palmitoyl-CoA (n-C16:0CoA) in the cytosol. hexadecanoyl-ACP[acyl-carrier-protein] transferase (EC 2.3.1.180), encoded by ECP02994388_RS07240. MetaNetX MNXR78083.
- CoA + Octadecanoyl-ACP (n-C18:0ACP) <-> acyl carrier protein + Stearoyl-CoA (n-C18:0CoA) in the cytosol. stearyl-ACP[acyl-carrier-protein] transferase (EC 2.3.1.180), encoded by ECP02994388_RS07240. MetaNetX MNXR53368.
- CoA + Myristoyl-ACP (n-C14:0ACP) <-> acyl carrier protein + Tetradecanoyl-CoA (n-C14:0CoA) in the cytosol. tetradecanoyl-ACP[acyl-carrier-protein] transferase (EC 2.3.1.180), encoded by ECP02994388_RS07240. MetaNetX MNXR53366.
- 1-tetradecanoyl-sn-glycerol 3-phosphate + Tetradecanoyl-CoA (n-C14:0CoA) -> CoA + 1,2-ditetradecanoyl-sn-glycerol 3-phosphate in the cytosol. myristoyl-1-acylglycerol-3-phosphate O-acyltransferase (EC 2.3.1.51), encoded by ECP02994388_RS18435. MetaNetX MNXR94333.
- CTP + H+ + 1,2-ditetradecanoyl-sn-glycerol 3-phosphate -> CDP-1,2-ditetradecanoylglycerol + Diphosphate in the cytosol. CDP-diacylglycerol synthetase (n-C14:0) (EC 2.7.7.41), encoded by ECP02994388_RS08980 or ECP02994388_RS02060. MetaNetX MNXR82152.
- CDP-1,2-ditetradecanoylglycerol + H2O -> CMP + 2 H+ + 1,2-ditetradecanoyl-sn-glycerol 3-phosphate in the cytosol. CDP-Diacylglycerol pyrophostatase (n-C14:0) (EC 3.6.1.26), encoded by ECP02994388_RS23590. MetaNetX MNXR81884.
- CDP-1,2-ditetradecanoylglycerol + Glycerol 3-phosphate -> CMP + H+ + Phosphatidylglycerophosphate (ditetradecanoyl, n-C14:0) in the cytosol. Phosphatidylglycerol synthase (n-C14:0) (EC 2.7.8.5), encoded by ECP02994388_RS08975 or ECP02994388_RS12120. MetaNetX MNXR69693.
- H2O + Phosphatidylglycerophosphate (ditetradecanoyl, n-C14:0) -> Phosphatidylglycerol (ditetradecanoyl, n-C14:0) + phosphate in the cytosol. phosphatidylglycerol phosphate phosphatase (n-C14:0) (EC 3.1.3.27), encoded by ECP02994388_RS03405 or ECP02994388_RS08460. MetaNetX MNXR94243.
- 2 Phosphatidylglycerol (ditetradecanoyl, n-C14:0) <-> cardiolipin (tetratetradecanoyl, n-C14:0) + Glycerol in the cytosol. myristoyl-cardiolipin synthase (EC 2.7.8.-), encoded by ECP02994388_RS05660 or ECP02994388_RS08210. MetaNetX MNXR94338.
- 2 Phosphatidylglycerol (dihexadecanoyl, n-C16:0) <-> cardiolipin (tetrahexadecanoyl, n-C16:0) + Glycerol in the cytosol. palmitoyl-cardiolipin synthase (EC 2.7.8.-), encoded by ECP02994388_RS05660 or ECP02994388_RS08210. MetaNetX MNXR80553.
- 2 Phosphatidylglycerol (dioctadecanoyl, n-C18:0) <-> cardiolipin (tetraoctadecanoyl, n-C18:0) + Glycerol in the cytosol. stearoyl-cardiolipin synthase (EC 2.7.8.-), encoded by ECP02994388_RS05660 or ECP02994388_RS08210. MetaNetX MNXR80555.
- 2 Phosphatidylglycerol (12-methyl-tetradecanoyl, anteiso-C15) <-> cardiolipin (12-methyl-tetradecanoyl, anteiso-C15) + Glycerol in the cytosol. anteisopentadecanoyl-cardiolipin synthase (EC 2.7.8.-), encoded by ECP02994388_RS08210 or ECP02994388_RS05660. MetaNetX MNXR80560.
- 2 Phosphatidylglycerol (14-methyl-hexadecanoyl, anteiso-C17) <-> cardiolipin (14-methyl-hexadecanoyl, anteiso-C17) + Glycerol in the cytosol. anteisoheptadecanoyl-cardiolipin synthase (EC 2.7.8.-), encoded by ECP02994388_RS08210 or ECP02994388_RS05660. MetaNetX MNXR80557.
- 2 Phosphatidylglycerol (12-methyltridecanoyl, iso-C14) <-> cardiolipin (12-methyl-tridecanoyl, iso-C14) + Glycerol in the cytosol. isotetradecanoyl-cardiolipin synthase (EC 2.7.8.-), encoded by ECP02994388_RS08210 or ECP02994388_RS05660. MetaNetX MNXR80558.
- 2 Phosphatidylglycerol (13-methyltetradecanoyl, iso-C15) <-> cardiolipin (13-methyl-tetradecanoyl, iso-C15) + Glycerol in the cytosol. isopentadecanoyl-cardiolipin synthase (EC 2.7.8.-), encoded by ECP02994388_RS08210 or ECP02994388_RS05660. MetaNetX MNXR80559.
- 2 Phosphatidylglycerol (14-methylpentadecanoyl, iso-C16) <-> cardiolipin (14-methyl-pentadecanoyl, iso-C16) + Glycerol in the cytosol. isohexadecanoyl-cardiolipin synthase (EC 2.7.8.-), encoded by ECP02994388_RS05660 or ECP02994388_RS08210. MetaNetX MNXR80561.
- 2 Phosphatidylglycerol (15-methyl-hexadecanoyl, iso-C17) <-> cardiolipin (15-methyl-hexadecanoyl, iso-C17) + Glycerol in the cytosol. isoheptadecanoyl-cardiolipin synthase (EC 2.7.8.-), encoded by ECP02994388_RS05660 or ECP02994388_RS08210. MetaNetX MNXR80556.
- Glycerol + NAD+ -> glycerone + H+ + NADH in the cytosol. Glycerol dehydrogenase (EC 1.1.1.6), encoded by ECP02994388_RS23775 or ECP02994388_RS04255. MetaNetX MNXR69172.
- ATP + Glycerol -> ADP + Glycerol 3-phosphate + H+ in the cytosol. Glycerol Kinase (EC 2.7.1.30), encoded by ECP02994388_RS23630. Rhea 21647; KEGG R00847; MetaNetX MNXR100348.
- Dodecanoyl-ACP (n-C12:0ACP) + Glycerol 3-phosphate -> 1-acyl-sn-glycerol 3-phosphate(2-) + acyl carrier protein in the cytosol. glycerol-3-phosphate acyltransferase (C12:0) (EC 2.3.1.15), encoded by ECP02994388_RS24270 or (ECP02994388_RS07230 and ECP02994388_RS18635). MetaNetX MNXR55513.
- 1-acyl-sn-glycerol 3-phosphate(2-) + Dodecanoyl-ACP (n-C12:0ACP) -> acyl carrier protein + 1,2-didodecanoyl-sn-glycerol 3-phosphate in the cytosol. 1-tetradecanoyl-sn-glycerol 3-phosphate O-acyltransferase (n-C12:0) (EC 2.3.1.51), encoded by ECP02994388_RS18435. MetaNetX MNXR68311.
- CTP + H+ + 1,2-didodecanoyl-sn-glycerol 3-phosphate -> CDP-1,2-didodecanoylglycerol + Diphosphate in the cytosol. CDP-diacylglycerol synthetase (n-C12:0) (EC 2.7.7.41), encoded by ECP02994388_RS02060 or ECP02994388_RS08980. MetaNetX MNXR68647.
- CDP-1,2-didodecanoylglycerol + H2O -> CMP + 2 H+ + 1,2-didodecanoyl-sn-glycerol 3-phosphate in the cytosol. CDP-Diacylglycerol pyrophostatase (n-C12:0) (EC 3.6.1.26), encoded by ECP02994388_RS23590. MetaNetX MNXR68488.
- CDP-1,2-didodecanoylglycerol + Glycerol 3-phosphate -> CMP + H+ + Phosphatidylglycerophosphate (didodecanoyl, n-C12:0) in the cytosol. Phosphatidylglycerol synthase (n-C12:0) (EC 2.7.8.5), encoded by ECP02994388_RS12120 or ECP02994388_RS08975. MetaNetX MNXR69692.
- H2O + Phosphatidylglycerophosphate (didodecanoyl, n-C12:0) -> Phosphatidylglycerol (didodecanoyl, n-C12:0) + phosphate in the cytosol. phosphatidylglycerol phosphate phosphatase (n-C14:0) (EC 3.1.3.27), encoded by ECP02994388_RS03405 or ECP02994388_RS08460. MetaNetX MNXR69680.
- CDP-1,2-didodecanoylglycerol + L-serine -> CMP + H+ + phosphatidylserine (didodecanoyl, n-C12:0) in the cytosol. Phosphatidylserine syntase (n-C12:0) (EC 2.7.8.8), encoded by ECP02994388_RS15645. MetaNetX MNXR69812.
- H+ + phosphatidylserine (didodecanoyl, n-C12:0) -> CO2 + phosphatidylethanolamine (didodecanoyl, n-C12:0) in the cytosol. Phosphatidylserine decarboxylase (n-C12:0) (EC 4.1.1.65), encoded by ECP02994388_RS11040. MetaNetX MNXR84034.
- 1-acyl-sn-glycerol 3-phosphate(2-) + H2O -> laurate + Glycerol 3-phosphate + H+ in the cytosol. Lysophospholipase L1 (2-acylglycerophosphotidate, n-C12:0) (EC 3.1.1.5), encoded by ECP02994388_RS22885. MetaNetX MNXR3269.
- Glycerol 3-phosphate + Myristoyl-ACP (n-C14:0ACP) -> 1-tetradecanoyl-sn-glycerol 3-phosphate + acyl carrier protein in the cytosol. glycerol-3-phosphate acyltransferase (C14:0) (EC 2.3.1.15), encoded by ECP02994388_RS24270 or (ECP02994388_RS07230 and ECP02994388_RS18635). MetaNetX MNXR69065.
- 1-tetradecanoyl-sn-glycerol 3-phosphate + Myristoyl-ACP (n-C14:0ACP) -> acyl carrier protein + 1,2-ditetradecanoyl-sn-glycerol 3-phosphate in the cytosol. 1-tetradecanoyl-sn-glycerol 3-phosphate O-acyltransferase (n-C14:0) (EC 2.3.1.51), encoded by ECP02994388_RS18435. MetaNetX MNXR81582.
- 1-tetradecanoyl-sn-glycerol 3-phosphate + H2O -> Glycerol 3-phosphate + H+ + tetradecanoate (n-C14:0) in the cytosol. Lysophospholipase L1 (2-acylglycerophosphotidate, n-C14:0) (EC 3.1.1.5), encoded by ECP02994388_RS22885. MetaNetX MNXR3270.
- Glycerol 3-phosphate + cis-tetradec-7-enoyl-[acyl-carrier protein] (n-C14:1) -> 1-tetradec-7-enoyl-sn-glycerol 3-phosphate + acyl carrier protein in the cytosol. glycerol-3-phosphate acyltransferase (C14:1) (EC 2.3.1.15), encoded by ECP02994388_RS24270 or (ECP02994388_RS18635 and ECP02994388_RS07230). MetaNetX MNXR69066.
- 1-tetradec-7-enoyl-sn-glycerol 3-phosphate + cis-tetradec-7-enoyl-[acyl-carrier protein] (n-C14:1) -> acyl carrier protein + 1,2-ditetradec-7-enoyl-sn-glycerol 3-phosphate in the cytosol. 1-tetradec-7-enoyl-sn-glycerol 3-phosphate O-acyltransferase (n-C14:1) (EC 2.3.1.51), encoded by ECP02994388_RS18435. MetaNetX MNXR68313.
- CTP + H+ + 1,2-ditetradec-7-enoyl-sn-glycerol 3-phosphate -> CDP-1,2-ditetradec-7-enoylglycerol + Diphosphate in the cytosol. CDP-diacylglycerol synthetase (n-C14:1) (EC 2.7.7.41), encoded by ECP02994388_RS08980 or ECP02994388_RS02060. MetaNetX MNXR68649.
- CDP-1,2-ditetradec-7-enoylglycerol + H2O -> CMP + 2 H+ + 1,2-ditetradec-7-enoyl-sn-glycerol 3-phosphate in the cytosol. CDP-Diacylglycerol pyrophostatase (n-C14:1) (EC 3.6.1.26), encoded by ECP02994388_RS23590. MetaNetX MNXR68490.
- CDP-1,2-ditetradec-7-enoylglycerol + Glycerol 3-phosphate -> CMP + H+ + Phosphatidylglycerophosphate (ditetradec-7-enoyl, n-C14:1) in the cytosol. Phosphatidylglycerol synthase (n-C14:1) (EC 2.7.8.5), encoded by ECP02994388_RS12120 or ECP02994388_RS08975. MetaNetX MNXR69694.
- H2O + Phosphatidylglycerophosphate (ditetradec-7-enoyl, n-C14:1) -> Phosphatidylglycerol (ditetradec-7-enoyl, n-C14:1) + phosphate in the cytosol. phosphatidylglycerol phosphate phosphatase (n-C14:1) (EC 3.1.3.27), encoded by ECP02994388_RS03405 or ECP02994388_RS08460. MetaNetX MNXR94244.
- CDP-1,2-ditetradec-7-enoylglycerol + L-serine -> CMP + H+ + phosphatidylserine (ditetradec-7-enoyl, n-C14:1) in the cytosol. Phosphatidylserine syntase (n-C14:1) (EC 2.7.8.8), encoded by ECP02994388_RS15645. MetaNetX MNXR69814.
- H+ + phosphatidylserine (ditetradec-7-enoyl, n-C14:1) -> CO2 + phosphatidylethanolamine (ditetradec-7-enoyl, n-C14:1) in the cytosol. Phosphatidylserine decarboxylase (n-C14:1) (EC 4.1.1.65), encoded by ECP02994388_RS11040. MetaNetX MNXR94266.
- 1-tetradec-7-enoyl-sn-glycerol 3-phosphate + H2O -> Glycerol 3-phosphate + H+ + tetradecenoate (n-C14:1) in the cytosol. Lysophospholipase L1 (2-acylglycerophosphotidate, n-C14:1) (EC 3.1.1.5), encoded by ECP02994388_RS22885. MetaNetX MNXR69333.
- Glycerol 3-phosphate + Palmitoyl-ACP (n-C16:0ACP) -> 1-hexadecanoyl-sn-glycerol 3-phosphate + acyl carrier protein in the cytosol. glycerol-3-phosphate acyltransferase (C16:0) (EC 2.3.1.15), encoded by ECP02994388_RS24270 or (ECP02994388_RS07230 and ECP02994388_RS18635). MetaNetX MNXR69067.
- 1-hexadecanoyl-sn-glycerol 3-phosphate + Palmitoyl-CoA (n-C16:0CoA) -> CoA + 1,2-dihexadecanoyl-sn-glycerol 3-phosphate in the cytosol. palmitoyl-1-acylglycerol-3-phosphate O-acyltransferase (EC 2.3.1.51), encoded by ECP02994388_RS18435. MetaNetX MNXR94332.
- CTP + H+ + 1,2-dihexadecanoyl-sn-glycerol 3-phosphate -> CDP-1,2-dihexadecanoylglycerol + Diphosphate in the cytosol. CDP-diacylglycerol synthetase (n-C16:0) (EC 2.7.7.41), encoded by ECP02994388_RS08980 or ECP02994388_RS02060. MetaNetX MNXR82153.
- CDP-1,2-dihexadecanoylglycerol + H2O -> CMP + 2 H+ + 1,2-dihexadecanoyl-sn-glycerol 3-phosphate in the cytosol. CDP-Diacylglycerol pyrophostatase (n-C16:0) (EC 3.6.1.26), encoded by ECP02994388_RS23590. MetaNetX MNXR81885.
- CDP-1,2-dihexadecanoylglycerol + Glycerol 3-phosphate -> CMP + H+ + Phosphatidylglycerophosphate (dihexadecanoyl, n-C16:0) in the cytosol. Phosphatidylglycerol synthase (n-C16:0) (EC 2.7.8.5), encoded by ECP02994388_RS12120 or ECP02994388_RS08975. MetaNetX MNXR69695.
- H2O + Phosphatidylglycerophosphate (dihexadecanoyl, n-C16:0) -> Phosphatidylglycerol (dihexadecanoyl, n-C16:0) + phosphate in the cytosol. phosphatidylglycerol phosphate phosphatase (n-C16:0) (EC 3.1.3.27), encoded by ECP02994388_RS03405 or ECP02994388_RS08460. MetaNetX MNXR69683.
- CDP-1,2-dihexadecanoylglycerol + L-serine -> CMP + H+ + phosphatidylserine (dihexadecanoyl, n-C16:0) in the cytosol. Phosphatidylserine syntase (n-C16:0) (EC 2.7.8.8), encoded by ECP02994388_RS15645. MetaNetX MNXR69815.
- H+ + phosphatidylserine (dihexadecanoyl, n-C16:0) -> CO2 + phosphatidylethanolamine (dihexadecanoyl, n-C16:0) in the cytosol. Phosphatidylserine decarboxylase (n-C16:0) (EC 4.1.1.65), encoded by ECP02994388_RS11040. MetaNetX MNXR69804.
- 1-hexadecanoyl-sn-glycerol 3-phosphate + Palmitoyl-ACP (n-C16:0ACP) -> acyl carrier protein + 1,2-dihexadecanoyl-sn-glycerol 3-phosphate in the cytosol. 1-hexadecanoyl-sn-glycerol 3-phosphate O-acyltransferase (n-C16:0) (EC 2.3.1.51), encoded by ECP02994388_RS18435. MetaNetX MNXR81583.
- 1-hexadecanoyl-sn-glycerol 3-phosphate + H2O -> Glycerol 3-phosphate + H+ + Hexadecanoate (n-C16:0) in the cytosol. Lysophospholipase L1 (2-acylglycerophosphotidate, n-C16:0) (EC 3.1.1.5), encoded by ECP02994388_RS22885. MetaNetX MNXR69334.
- Glycerol 3-phosphate + cis-hexadec-9-enoyl-[acyl-carrier protein] (n-C16:1) -> 1-hexadec-9-enoyl-sn-glycerol 3-phosphate + acyl carrier protein in the cytosol. glycerol-3-phosphate acyltransferase (C16:1) (EC 2.3.1.15), encoded by ECP02994388_RS24270 or (ECP02994388_RS07230 and ECP02994388_RS18635). MetaNetX MNXR82925.
- 1-hexadec-9-enoyl-sn-glycerol 3-phosphate + cis-hexadec-9-enoyl-[acyl-carrier protein] (n-C16:1) -> acyl carrier protein + 1,2-dihexadec-9-enoyl-sn-glycerol 3-phosphate in the cytosol. 1-hexadec-7-enoyl-sn-glycerol 3-phosphate O-acyltransferase (n-C16:1) (EC 2.3.1.51), encoded by ECP02994388_RS18435. MetaNetX MNXR81585.
- CTP + H+ + 1,2-dihexadec-9-enoyl-sn-glycerol 3-phosphate -> CDP-1,2-dihexadec-9-enoylglycerol + Diphosphate in the cytosol. CDP-diacylglycerol synthetase (n-C16:1) (EC 2.7.7.41), encoded by ECP02994388_RS08980 or ECP02994388_RS02060. MetaNetX MNXR68652.
- CDP-1,2-dihexadec-9-enoylglycerol + H2O -> CMP + 2 H+ + 1,2-dihexadec-9-enoyl-sn-glycerol 3-phosphate in the cytosol. CDP-Diacylglycerol pyrophostatase (n-C16:1) (EC 3.6.1.26), encoded by ECP02994388_RS23590. MetaNetX MNXR68493.
- CDP-1,2-dihexadec-9-enoylglycerol + Glycerol 3-phosphate -> CMP + H+ + Phosphatidylglycerophosphate (dihexadec-9-enoyl, n-C16:1) in the cytosol. Phosphatidylglycerol synthase (n-C16:1) (EC 2.7.8.5), encoded by ECP02994388_RS12120 or ECP02994388_RS08975. MetaNetX MNXR69697.
- H2O + Phosphatidylglycerophosphate (dihexadec-9-enoyl, n-C16:1) -> Phosphatidylglycerol (dihexadec-9-enoyl, n-C16:1) + phosphate in the cytosol. phosphatidylglycerol phosphate phosphatase (n-C16:1) (EC 3.1.3.27), encoded by ECP02994388_RS03405 or ECP02994388_RS08460. MetaNetX MNXR69685.
- CDP-1,2-dihexadec-9-enoylglycerol + L-serine -> CMP + H+ + phosphatidylserine (dihexadec-9-enoyl, n-C16:1) in the cytosol. Phosphatidylserine syntase (n-C16:1) (EC 2.7.8.8), encoded by ECP02994388_RS15645. MetaNetX MNXR69816.
- H+ + phosphatidylserine (dihexadec-9-enoyl, n-C16:1) -> CO2 + phosphatidylethanolamine (dihexadec-9enoyl, n-C16:1) in the cytosol. Phosphatidylserine decarboxylase (n-C16:1) (EC 4.1.1.65), encoded by ECP02994388_RS11040. MetaNetX MNXR84036.
- 1-hexadec-9-enoyl-sn-glycerol 3-phosphate + H2O -> Glycerol 3-phosphate + H+ + Hexadecenoate (n-C16:1) in the cytosol. Lysophospholipase L1 (2-acylglycerophosphotidate, n-C16:1) (EC 3.1.1.5), encoded by ECP02994388_RS22885. MetaNetX MNXR80380.
- Glycerol 3-phosphate + Octadecanoyl-ACP (n-C18:0ACP) -> 1-octadecanoyl-sn-glycerol 3-phosphate + acyl carrier protein in the cytosol. glycerol-3-phosphate acyltransferase (C18:0) (EC 2.3.1.15), encoded by ECP02994388_RS24270 or (ECP02994388_RS07230 and ECP02994388_RS18635). MetaNetX MNXR82926.
- 1-octadecanoyl-sn-glycerol 3-phosphate + Stearoyl-CoA (n-C18:0CoA) -> CoA + 1,2-dioctadecanoyl-sn-glycerol 3-phosphate in the cytosol. stearoyl-1-acylglycerol-3-phosphate O-acyltransferase (EC 2.3.1.51), encoded by ECP02994388_RS18435. MetaNetX MNXR94334.
- CTP + H+ + 1,2-dioctadecanoyl-sn-glycerol 3-phosphate -> CDP-1,2-dioctadecanoylglycerol + Diphosphate in the cytosol. CDP-diacylglycerol synthetase (n-C18:0) (EC 2.7.7.41), encoded by ECP02994388_RS02060 or ECP02994388_RS08980. MetaNetX MNXR82154.
- CDP-1,2-dioctadecanoylglycerol + H2O -> CMP + 2 H+ + 1,2-dioctadecanoyl-sn-glycerol 3-phosphate in the cytosol. CDP-Diacylglycerol pyrophostatase (n-C18:0) (EC 3.6.1.26), encoded by ECP02994388_RS23590. MetaNetX MNXR81886.
- CDP-1,2-dioctadecanoylglycerol + Glycerol 3-phosphate -> CMP + H+ + Phosphatidylglycerophosphate (dioctadecanoyl, n-C18:0) in the cytosol. Phosphatidylglycerol synthase (n-C18:0) (EC 2.7.8.5), encoded by ECP02994388_RS08975 or ECP02994388_RS12120. MetaNetX MNXR69698.
- H2O + Phosphatidylglycerophosphate (dioctadecanoyl, n-C18:0) -> Phosphatidylglycerol (dioctadecanoyl, n-C18:0) + phosphate in the cytosol. phosphatidylglycerol phosphate phosphatase (n-C18:0) (EC 3.1.3.27), encoded by ECP02994388_RS03405 or ECP02994388_RS08460. MetaNetX MNXR69686.
- CDP-1,2-dioctadecanoylglycerol + L-serine -> CMP + H+ + phosphatidylserine (dioctadecanoyl, n-C18:0) in the cytosol. Phosphatidylserine syntase (n-C18:0) (EC 2.7.8.8), encoded by ECP02994388_RS15645. MetaNetX MNXR69817.
- H+ + phosphatidylserine (dioctadecanoyl, n-C18:0) -> CO2 + phosphatidylethanolamine (dioctadecanoyl, n-C18:0) in the cytosol. Phosphatidylserine decarboxylase (n-C18:0) (EC 4.1.1.65), encoded by ECP02994388_RS11040. MetaNetX MNXR69806.
- 1-octadecanoyl-sn-glycerol 3-phosphate + Octadecanoyl-ACP (n-C18:0ACP) -> acyl carrier protein + 1,2-dioctadecanoyl-sn-glycerol 3-phosphate in the cytosol. 1-octadecanoyl-sn-glycerol 3-phosphate O-acyltransferase (n-C18:0) (EC 2.3.1.51), encoded by ECP02994388_RS18435. MetaNetX MNXR81586.
- 1-octadecanoyl-sn-glycerol 3-phosphate + H2O -> Glycerol 3-phosphate + H+ + octadecanoate (n-C18:0) in the cytosol. Lysophospholipase L1 (2-acylglycerophosphotidate, n-C18:0) (EC 3.1.1.5), encoded by ECP02994388_RS22885. MetaNetX MNXR69336.
- Glycerol 3-phosphate + cis-octadec-11-enoyl-[acyl-carrier protein] (n-C18:1) -> 1-octadec-11-enoyl-sn-glycerol 3-phosphate + acyl carrier protein in the cytosol. glycerol-3-phosphate acyltransferase (C18:1) (EC 2.3.1.15), encoded by ECP02994388_RS24270 or (ECP02994388_RS07230 and ECP02994388_RS18635). MetaNetX MNXR82928.
- 1-octadec-11-enoyl-sn-glycerol 3-phosphate + cis-octadec-11-enoyl-[acyl-carrier protein] (n-C18:1) -> acyl carrier protein + 1,2-dioctadec-11-enoyl-sn-glycerol 3-phosphate in the cytosol. 1-octadec-7-enoyl-sn-glycerol 3-phosphate O-acyltransferase (n-C18:1) (EC 2.3.1.51), encoded by ECP02994388_RS18435. MetaNetX MNXR81588.
- CTP + H+ + 1,2-dioctadec-11-enoyl-sn-glycerol 3-phosphate -> CDP-1,2-dioctadec-11-enoylglycerol + Diphosphate in the cytosol. CDP-diacylglycerol synthetase (n-C18:1) (EC 2.7.7.41), encoded by ECP02994388_RS08980 or ECP02994388_RS02060. MetaNetX MNXR68654.
- CDP-1,2-dioctadec-11-enoylglycerol + H2O -> CMP + 2 H+ + 1,2-dioctadec-11-enoyl-sn-glycerol 3-phosphate in the cytosol. CDP-Diacylglycerol pyrophostatase (n-C18:1) (EC 3.6.1.26), encoded by ECP02994388_RS23590. MetaNetX MNXR68495.
- CDP-1,2-dioctadec-11-enoylglycerol + Glycerol 3-phosphate -> CMP + H+ + Phosphatidylglycerophosphate (dioctadec-11-enoyl, n-C18:1) in the cytosol. Phosphatidylglycerol synthase (n-C18:1) (EC 2.7.8.5), encoded by ECP02994388_RS12120 or ECP02994388_RS08975. MetaNetX MNXR69699.
- H2O + Phosphatidylglycerophosphate (dioctadec-11-enoyl, n-C18:1) -> Phosphatidylglycerol (dioctadec-11-enoyl, n-C18:1) + phosphate in the cytosol. phosphatidylglycerol phosphate phosphatase (n-C18:1) (EC 3.1.3.27), encoded by ECP02994388_RS03405 or ECP02994388_RS08460. MetaNetX MNXR69687.
- CDP-1,2-dioctadec-11-enoylglycerol + L-serine -> CMP + H+ + phosphatidylserine (dioctadec-11-enoyl, n-C18:1) in the cytosol. Phosphatidylserine syntase (n-C18:1) (EC 2.7.8.8), encoded by ECP02994388_RS15645. MetaNetX MNXR69818.
- H+ + phosphatidylserine (dioctadec-11-enoyl, n-C18:1) -> CO2 + phosphatidylethanolamine (dioctadec-11-enoyl, n-C18:1) in the cytosol. Phosphatidylserine decarboxylase (n-C18:1) (EC 4.1.1.65), encoded by ECP02994388_RS11040. MetaNetX MNXR69807.
- 1-octadec-11-enoyl-sn-glycerol 3-phosphate + H2O -> Glycerol 3-phosphate + H+ + octadecenoate (n-C18:1) in the cytosol. Lysophospholipase L1 (2-acylglycerophosphotidate, n-C18:1) (EC 3.1.1.5), encoded by ECP02994388_RS22885. MetaNetX MNXR69337.
- fa4coa,Anteiso-C15:0 CoA Anteisopentadecanoyl-CoA + Glycerol 3-phosphate + H+ -> 1-anteisopentadecanoyl-sn-glycerol 3-phosphate (12-methyl-tetradecanoyl, anteiso-C15) + CoA in the cytosol. anteisopentadecanoyl-glycerol-3-phosphate O-acyltransferase (EC 2.3.1.15), encoded by ECP02994388_RS24270 or (ECP02994388_RS18635 and ECP02994388_RS07230). MetaNetX MNXR28666.
- 1-anteisopentadecanoyl-sn-glycerol 3-phosphate (12-methyl-tetradecanoyl, anteiso-C15) + fa4coa,Anteiso-C15:0 CoA Anteisopentadecanoyl-CoA -> CoA + H+ + 1,2-dianteisopentadecanoyl-sn-glycerol 3-phosphate (12-methyl-tetradecanoyl, anteiso-C15) in the cytosol. anteisopentadecanoyl-1-acylglycerol-3-phosphate O-acyltransferase (EC 2.3.1.51), encoded by ECP02994388_RS18435. MetaNetX MNXR28675.
- CTP + H+ + 1,2-dianteisopentadecanoyl-sn-glycerol 3-phosphate (12-methyl-tetradecanoyl, anteiso-C15) -> CDP-1,2-dianteisopentadecanoylglycerol (12-methyl-tetradecanoyl, anteiso-C15) + Diphosphate in the cytosol. anteisopentadecanoyl-phosphatidate cytidylyltransferase (EC 2.7.7.41), encoded by ECP02994388_RS08980 or ECP02994388_RS02060. MetaNetX MNXR80505.
- CDP-1,2-dianteisopentadecanoylglycerol (12-methyl-tetradecanoyl, anteiso-C15) + Glycerol 3-phosphate -> CMP + H+ + Phosphatidylglycerophosphate (12-methyl-tetradecanoyl, anteiso-C15) in the cytosol. anteisopentadecanoyl-CDPdiacylglycerolsn-glycerol-3-phosphate 3-phosphatidyltransferase (EC 2.7.8.5), encoded by ECP02994388_RS12120 or ECP02994388_RS08975. MetaNetX MNXR28720.
- H2O + Phosphatidylglycerophosphate (12-methyl-tetradecanoyl, anteiso-C15) -> Phosphatidylglycerol (12-methyl-tetradecanoyl, anteiso-C15) + phosphate in the cytosol. anteisopentadecanoyl-Phosphatidylglycerophosphate phosphohydrolase (EC 3.1.3.27), encoded by ECP02994388_RS03405 or ECP02994388_RS08460. MetaNetX MNXR28726.
- CDP-1,2-dianteisopentadecanoylglycerol (12-methyl-tetradecanoyl, anteiso-C15) + L-serine -> CMP + H+ + Phosphatidylserine (12-methyl-tetradecanoyl, anteiso-C15) in the cytosol. anteisopentadecanoyl-CDPdiacylglycerol-serine O-phosphatidyltransferase (EC 2.7.8.8), encoded by ECP02994388_RS15645. MetaNetX MNXR28687.
- H+ + Phosphatidylserine (12-methyl-tetradecanoyl, anteiso-C15) -> CO2 + Phosphatidylethanolamine (12-methyl-tetradecanoyl, anteiso-C15) in the cytosol. anteisopentadecanoyl-phosphatidylserine decarboxylase (EC 4.1.1.65), encoded by ECP02994388_RS11040. MetaNetX MNXR28693.
- fa12coa,Anteiso-C17:0 CoA Anteisoheptadecanoyl-CoA + Glycerol 3-phosphate -> 1-anteisoheptadecanoyl-sn-glycerol 3-phosphate (14-methyl-hexadecanoyl, anteiso-C17) + CoA in the cytosol. anteisoheptadecanoyl-glycerol-3-phosphate O-acyltransferase (EC 2.3.1.15), encoded by ECP02994388_RS24270 or (ECP02994388_RS18635 and ECP02994388_RS07230). MetaNetX MNXR28663.
- 1-anteisoheptadecanoyl-sn-glycerol 3-phosphate (14-methyl-hexadecanoyl, anteiso-C17) + fa12coa,Anteiso-C17:0 CoA Anteisoheptadecanoyl-CoA -> CoA + 1,2-dianteisoheptadecanoyl-sn-glycerol 3-phosphate (14-methyl-hexadecanoyl, anteiso-C17) in the cytosol. anteisoheptadecanoyl-1-acylglycerol-3-phosphate O-acyltransferase (EC 2.3.1.51), encoded by ECP02994388_RS18435. MetaNetX MNXR28671.
- CTP + H+ + 1,2-dianteisoheptadecanoyl-sn-glycerol 3-phosphate (14-methyl-hexadecanoyl, anteiso-C17) -> CDP-1,2-dianteisoheptadecanoylglycerol (14-methyl-hexadecanoyl, anteiso-C17) + Diphosphate in the cytosol. anteisoheptadecanoyl-phosphatidate cytidylyltransferase (EC 2.7.7.41), encoded by ECP02994388_RS08980 or ECP02994388_RS02060. MetaNetX MNXR80502.